AGORA2 Streptococcus agalactiae GB00914: Nucleotide salvage pathway
Organism: Streptococcus agalactiae GB00914
4 reactions and 8 genes.

- Adenine + 5-Phospho-alpha-D-ribose 1-diphosphate -> AMP + Diphosphate in the cytosol. Adenine Phosphoribosyltransferase (EC 2.4.2.7, 2.4.2.8), encoded by SAG0357_RS120005 or WP_000365344.1. Rhea 16612; KEGG R00190; MetaNetX MNXR95482.
- Guanine + 5-Phospho-alpha-D-ribose 1-diphosphate -> GMP + Diphosphate in the cytosol. Guanine Phosphoribosyltransferase (EC 2.4.2.22, 2.4.2.7, 2.4.2.8), encoded by SAG0357_RS113445 or hpt. Rhea 25427; KEGG R01229; MetaNetX MNXR100409.
- Hypoxanthine + 5-Phospho-alpha-D-ribose 1-diphosphate -> IMP + Diphosphate in the cytosol. Hypoxanthine Phosphoribosyltransferase (Hypoxanthine) (EC 2.4.2.8), encoded by hpt or SAG0357_RS113445. Rhea 17976; KEGG R01132; MetaNetX MNXR100752.
- 5-Phospho-alpha-D-ribose 1-diphosphate + uracil -> Diphosphate + UMP in the cytosol. uracil phosphoribosyltransferase (EC 2.4.2.9), encoded by (SAG0357_RS111050 or QOR44_RS02145 or SAG0357_RS118800 or upp) and SAG0357_RS111050. KEGG R00966; MetaNetX MNXR105142.